Organism: Rattus norvegicus
Category: Metabolic

Reactions and transport:
1. NADH + Dihydroxyacetone phosphate + Hydrogen Ion => NAD + Glycerol 3-phosphate; catalysed by Glycerol-3-phosphate dehydrogenase [NAD(+)], cytoplasmic (Gpd1l)
2. Heneicosanoyl-CoA + Glycerol 3-phosphate => Coenzyme A + LPA(21:0/0:0); catalysed by Glycerol-3-phosphate acyltransferase 2, mitochondrial (Gpat2)
3. Transport: LPA(21:0/0:0) [Mitochondrial Outer Membrane] => LPA(21:0/0:0) [Endoplasmic Reticulum Membrane]
4. LPA(21:0/0:0) + Lauroyl-CoA => Coenzyme A + PA(21:0/12:0); catalysed by 1-acylglycerol-3-phosphate O-acyltransferase 1
5. Water + PA(21:0/12:0) => DG(21:0/12:0/0:0) + Phosphate; catalysed by Lipin 2
6. DG(21:0/12:0/0:0) + Pentadecanoyl-CoA => Coenzyme A + TG(21:0/12:0/15:0); catalysed by Diacylglycerol O-acyltransferase (Dgat1)

Linked pathways:
Glycolysis via Dihydroxyacetone phosphate

Proteins:
Glycerol-3-phosphate dehydrogenase [NAD(+)] (Gpd1l, D3ZAP9); Glycerol-3-phosphate acyltransferase 2, mitochondrial (Gpat2, D3ZI76); 1-acylglycerol-3-phosphate O-acyltransferase 1; Lipin 2; Diacylglycerol O-acyltransferase 1 (Dgat1, Q9ERM3)

Metabolites:
Coenzyme A; DG(21:0/12:0/0:0); Dihydroxyacetone phosphate; Glycerol 3-phosphate; Heneicosanoyl-CoA; Hydrogen Ion; LPA(21:0/0:0); Lauroyl-CoA; NAD; NADH; PA(21:0/12:0); Pentadecanoyl-CoA; Phosphate; TG(21:0/12:0/15:0); Water

Description:
A triglyceride (TG, triacylglycerol, TAG, or triacylglyceride) is an ester derived from glycerol and three fatty acids. Triglycerides are the main constituents of body fat in humans and other animals, as well as vegetable fat. They are also present in the blood to enable the bidirectional transference of adipose fat and blood glucose from the liver, and are a major component of human skin oils (Wikipedia). De novo biosynthesis of triglycerides is also known as the phosphatidic acid pathway, and it is mainly associated with the liver and adipose tissue. All membrane-localized enzymes are coloured dark green in the image. First, dihydroxyacetone phosphate (or glycerone phosphate) from glycolysis is used by the cytosolic enzyme glycerol-3-phosphate dehydrogenase [NAD(+)] to synthesize sn-glycerol 3-phosphate. Second, the mitochondrial outer membrane enzyme glycerol-3-phosphate acyltransferase esterifies an acyl-group to the sn-1 position of sn-glycerol 3-phosphate to form 1-acyl-sn-glycerol 3-phosphate (lysophosphatidic acid or LPA). The next three steps are localized to the endoplasmic reticulum membrane. The enzyme 1-acyl-sn-glycerol-3-phosphate acyltransferase converts LPA into phosphatidic acid (1,2-diacyl-sn-glycerol 3-phosphate) by esterifying an acyl-group to the sn-2 position of the glycerol backbone. Next, magnesium-dependent phosphatidate phosphatase catalyzes the conversion of phosphatidic acid into diacylglycerol. Last, the enzyme diacylglycerol O-acyltransferase synthesizes triacylglycerol from diacylglycerol and a fatty acyl-CoA.

Pathway: De Novo Triacylglycerol Biosynthesis TG(21:0/12:0/15:0) (SMP0104674, PW105715)